One subsystem of Skeletal Muscle ['T1(81365)'] (ACabbia/tissueModels-distance), a genome-scale metabolic model of an organism or community that the file does not name: 3 reactions and 5 genes.
The model file names no subsystems; reactions are grouped by the subsystem or pathway that their identifiers have in BiGG, VMH, KEGG or MetaCyc, so a group may be only a fragment of its pathway.

reaction | equation | compartment | EC | gene rule | PMID
D-Galactose:NADP+ 1-oxidoreductase | D-galactose + proton + NADPH(4-) <-> galactitol + NADP(3-) | cytoplasm | 1.1.1.21 | HGNC:380 or HGNC:381 | -
UTP-glucose-1-phosphate uridylyltransferase | alpha-D-glucose 1-phosphate(2-) + proton + UTP(4-) <-> diphosphate(3-) + UDP-D-glucose(2-) | cytoplasm | - | HGNC:12527 or HGNC:12527 | -
b-galactosidase, extracellular | water + lactose -> D-galactose + D-glucopyranose | extracellular space | 3.2.1.108, 3.2.1.23 | HGNC:4298 or HGNC:6530 | -

Subsystem: Galactose metabolism